Vitamin B6 metabolism in Mycolicibacterium flavescens
Subsystem of 1776.13 (emmamglass/ProbioticsAndWomensHealth), a genome-scale metabolic model of Mycolicibacterium flavescens. It holds 9 reactions and 7 genes.
The model file names no subsystems; reactions are grouped by the subsystem or pathway that their identifiers have in BiGG, VMH, KEGG or MetaCyc, so a group may be only a fragment of its pathway.
Gene identifiers with a prefix, such as mphl:MPHLCCUG_03047, appear to be sequence matches in KEGG and can belong to other species.

- Pyridoxol + NADP ⇌ Pyridoxal + NADPH + H+ in the cytosol. PYRIDOXINE-4-DEHYDROGENASE-RXN (EC 1.1.1.65), encoded by mphl:MPHLCCUG_03047 or mmc:Mmcs_5322 or rru:Rru_A1059.
- 4-(Phosphonooxy)-threonine + NAD ⇌ 2-Amino-3-oxo-4-phosphonooxybutyrate + NADH + H+ in the cytosol. NAD-dependent threonine 4-phosphate dehydrogenase (EC 1.1.1.262), encoded by rhj:HZY79_12550.
- H+ + 2-Amino-3-oxo-4-phosphonooxybutyrate → 3-Amino-2-oxopropyl phosphate + CO2 in the cytosol. rxn05116, encoded by rhj:HZY79_12550.
- Pyridoxine phosphate + O2 → Pyridoxal phosphate + H2O2 in the cytosol. 1.4.3.5 (Plastidal), encoded by mphl:MPHLCCUG_00808.
- Pyridoxamine phosphate + H2O + O2 → NH3 + Pyridoxal phosphate + H2O2 in the cytosol. 1.4.3.5 (Plastidal), encoded by mphl:MPHLCCUG_00808.
- O2 + Pyridoxol → H2O2 + Pyridoxal in the cytosol. Pyridoxine:oxygen oxidoreductase (deaminating) (EC 1.1.3.12, 1.4.3.5), encoded by mphl:MPHLCCUG_00808.
- PM + H2O + O2 → NH3 + H2O2 + Pyridoxal in the cytosol. Pyridoxamine:oxygen oxidoreductase (deaminating) (EC 1.4.3.5), encoded by mphl:MPHLCCUG_00808.
- H2O + 4-(Phosphonooxy)-threonine → 4-Hydroxy-L-threonine + Phosphate in the cytosol. O-Phospho-4-hydroxy-L-threonine phospho-lyase (adding water) (EC 4.2.3.1), encoded by mdu:MDUV_03210.
- 4-(Phosphonooxy)-threonine + 2-Oxoglutarate ⇌ 2-Oxo-3-hydroxy-4-phosphobutanoate + L-Glutamate in the cytosol. O-Phospho-4-hydroxy-L-threonine:2-oxoglutarate aminotransferase (EC 2.6.1.52), encoded by mphl:MPHLCCUG_00800.